Reactions with no subsystem in an organism or community that the file does not name (part 1 of 4)
Subsystem of unknown_taxon_SEED_model (freiburgermsu/CommScores), a genome-scale metabolic model of an organism or community that the file does not name. It holds 405 reactions and 596 genes.

- ATP + CoA + fa6 -> PPi + AMP + fa6coa in the cytosol. FACOAL160(ISO) (EC 6.2.1.3), encoded by RP1_S2_assembly.RAST.CDS.1765 or RP1_S2_assembly.RAST.CDS.1765_mRNA.
- Glycerol-3-phosphate + fa6coa -> CoA + 1-isohexadecanoyl-sn-glycerol 3-phosphate in the cytosol. isohexadecanoyl-glycerol-3-phosphate O-acyltransferase (EC 2.3.1.15), encoded by RP1_S2_assembly.RAST.CDS.4728 or RP1_S2_assembly.RAST.CDS.4728_mRNA.
- NAD + (S,S)-2,3-Butanediol <-> NADH + H+ + (S)-Acetoin in the cytosol. (S,S)-Butane-2,3-diol:NAD+ oxidoreductase, encoded by RP1_S2_assembly.RAST.CDS.2724 or RP1_S2_assembly.RAST.CDS.2724_mRNA.
- CoA + Myristoyl-ACP <-> Myristoyl-CoA + ACP in the cytosol. Acyl carrier protein acetyltransferase, encoded by RP1_S2_assembly.RAST.CDS.3592 or RP1_S2_assembly.RAST.CDS.3592_mRNA or RP1_S2_assembly.RAST.CDS.593 or RP1_S2_assembly.RAST.CDS.593_mRNA.
- H2O + Myristoyl-CoA -> CoA + H+ + Myristic acid in the cytosol. myristoyl CoA hydrolase (EC 3.1.2.2), encoded by RP1_S2_assembly.RAST.CDS.4124 or RP1_S2_assembly.RAST.CDS.4124_mRNA.
- H2O + 2-Acyl-sn-glycero-3-phosphoethanolamine tetradecanoyl <-> H+ + Glycerophosphoethanolamine + Myristic acid in the cytosol. Lysophospholipase L2 (2-acylglycerophosphoethanolamine, n-C14:0) (EC 3.1.1.5), encoded by RP1_S2_assembly.RAST.CDS.45 or (RP1_S2_assembly.RAST.CDS.5218 or RP1_S2_assembly.RAST.CDS.5218_mRNA).
- H2O + 1-Acyl-sn-glycero-3-phosphoethanolamine hexadec-9-enoyl <-> H+ + Glycerophosphoethanolamine + hexadecenoate in the cytosol. Lysophospholipase L1 (2-acylglycerophosphoethanolamine, n-C16:1) (periplasm) (EC 3.1.1.5), encoded by RP1_S2_assembly.RAST.CDS.45 or (RP1_S2_assembly.RAST.CDS.5218 or RP1_S2_assembly.RAST.CDS.5218_mRNA).
- H2O + 2-Acyl-sn-glycero-3-phosphoethanolamine dodecanoyl <-> H+ + Glycerophosphoethanolamine + ddca in the cytosol. Lysophospholipase L2 (2-acylglycerophosphoethanolamine, n-C12:0) (EC 3.1.1.5), encoded by RP1_S2_assembly.RAST.CDS.45 or (RP1_S2_assembly.RAST.CDS.5218 or RP1_S2_assembly.RAST.CDS.5218_mRNA).
- H2O + L-2-Lysophosphatidylethanolamine <-> H+ + Glycerophosphoethanolamine + octadecenoate in the cytosol. Lysophospholipase L1 (2-acylglycerophosphoethanolamine, n-C18:1) (periplasm) (EC 3.1.1.5), encoded by RP1_S2_assembly.RAST.CDS.45 or (RP1_S2_assembly.RAST.CDS.5218 or RP1_S2_assembly.RAST.CDS.5218_mRNA).
- H2O + 2-Acyl-sn-glycero-3-phosphoethanolamine (n-C16:0) <-> H+ + Palmitate + Glycerophosphoethanolamine in the cytosol. Lysophospholipase L2 (2-acylglycerophosphoethanolamine, n-C16:0) (EC 3.1.1.5), encoded by RP1_S2_assembly.RAST.CDS.45 or (RP1_S2_assembly.RAST.CDS.5218 or RP1_S2_assembly.RAST.CDS.5218_mRNA).
- H2O + 1-hexadecanoyl-sn-glycerol 3-phosphate <-> 2 H+ + Glycerol-3-phosphate + Palmitate in the cytosol. Lysophospholipase L1 (2-acylglycerophosphotidate, n-C16:0) (periplasm) (EC 3.1.1.5), encoded by RP1_S2_assembly.RAST.CDS.45 or (RP1_S2_assembly.RAST.CDS.5218 or RP1_S2_assembly.RAST.CDS.5218_mRNA).
- Glycerol-3-phosphate + CDP-1,2-diisopentadecanoylglycerol <-> CMP + Diisopentadecanoylphosphatidylglycerophosphate in the cytosol. isopentadecanoyl-CDPdiacylglycerol:sn-glycerol-3-phosphate 3-phosphatidyltransferase (EC 2.7.8.5), encoded by RP1_S2_assembly.RAST.CDS.1659 or RP1_S2_assembly.RAST.CDS.1659_mRNA.
- H2O + Diisopentadecanoylphosphatidylglycerophosphate -> Phosphate + H+ + Diisopentadecanoylphosphatidylglycerol in the cytosol. isopentadecanoyl-Phosphatidylglycerophosphate phosphohydrolase (EC 3.1.3.27), encoded by (RP1_S2_assembly.RAST.CDS.4077 or RP1_S2_assembly.RAST.CDS.4077_mRNA) or (RP1_S2_assembly.RAST.CDS.3795 or RP1_S2_assembly.RAST.CDS.3795_mRNA).
- Glycerol-3-phosphate + fa4coa -> CoA + 1-anteisopentadecanoyl-sn-glycerol 3-phosphate in the cytosol. anteisopentadecanoyl-glycerol-3-phosphate O-acyltransferase (EC 2.3.1.15), encoded by RP1_S2_assembly.RAST.CDS.4728 or RP1_S2_assembly.RAST.CDS.4728_mRNA.
- Glycerol-3-phosphate + fa11coa -> CoA + 1-isoheptadecanoyl-sn-glycerol 3-phosphate in the cytosol. isoheptadecanoyl-glycerol-3-phosphate O-acyltransferase (EC 2.3.1.15), encoded by RP1_S2_assembly.RAST.CDS.4728 or RP1_S2_assembly.RAST.CDS.4728_mRNA.
- H2O + 2-dodecanoyl-sn-glycerol 3-phosphate <-> 2 H+ + Glycerol-3-phosphate + ddca in the cytosol. Lysophospholipase L2 (2-acylglycerophosphotidate, n-C12:0) (EC 3.1.1.5), encoded by RP1_S2_assembly.RAST.CDS.45 or (RP1_S2_assembly.RAST.CDS.5218 or RP1_S2_assembly.RAST.CDS.5218_mRNA).
- H2O + 1-dodecanoyl-sn-glycerol 3-phosphate <-> H+ + Glycerol-3-phosphate + ddca in the cytosol. Lysophospholipase L1 (2-acylglycerophosphotidate, n-C12:0) (periplasm) (EC 3.1.1.5), encoded by RP1_S2_assembly.RAST.CDS.45 or (RP1_S2_assembly.RAST.CDS.5218 or RP1_S2_assembly.RAST.CDS.5218_mRNA).
- H2O + 2-octadec-11-enoyl-sn-glycerol 3-phosphate <-> 2 H+ + Glycerol-3-phosphate + octadecenoate in the cytosol. Lysophospholipase L2 (2-acylglycerophosphotidate, n-C18:1) (EC 3.1.1.5), encoded by RP1_S2_assembly.RAST.CDS.45 or (RP1_S2_assembly.RAST.CDS.5218 or RP1_S2_assembly.RAST.CDS.5218_mRNA).
- H2O + 1-octadec-11-enoyl-sn-glycerol 3-phosphate <-> 2 H+ + Glycerol-3-phosphate + octadecenoate in the cytosol. Lysophospholipase L1 (2-acylglycerophosphotidate, n-C18:1) (periplasm) (EC 3.1.1.5), encoded by RP1_S2_assembly.RAST.CDS.45 or (RP1_S2_assembly.RAST.CDS.5218 or RP1_S2_assembly.RAST.CDS.5218_mRNA).
- Glycerol-3-phosphate + CDP-1,2-dianteisopentadecanoylglycerol <-> CMP + Dianteisopentadecanoylphosphatidylglycerophosphate in the cytosol. anteisopentadecanoyl-CDPdiacylglycerol:sn-glycerol-3-phosphate 3-phosphatidyltransferase (EC 2.7.8.5), encoded by RP1_S2_assembly.RAST.CDS.1659 or RP1_S2_assembly.RAST.CDS.1659_mRNA.
- H2O + Dianteisopentadecanoylphosphatidylglycerophosphate -> Phosphate + H+ + Dianteisopentadecanoylphosphatidylglycerol in the cytosol. anteisopentadecanoyl-Phosphatidylglycerophosphate phosphohydrolase (EC 3.1.3.27), encoded by (RP1_S2_assembly.RAST.CDS.4077 or RP1_S2_assembly.RAST.CDS.4077_mRNA) or (RP1_S2_assembly.RAST.CDS.3795 or RP1_S2_assembly.RAST.CDS.3795_mRNA).
- H+ + Glycerol-3-phosphate + Octadecanoyl-ACP -> ACP + 1-octadecanoyl-sn-glycerol 3-phosphate in the cytosol. glycerol-3-phosphate acyltransferase (C18:0) (EC 2.3.1.15), encoded by RP1_S2_assembly.RAST.CDS.4728 or RP1_S2_assembly.RAST.CDS.4728_mRNA.
- ATP + ACP + hexadecenoate -> PPi + AMP + 2 H+ + Hexadecenoyl-ACP in the cytosol. acyl-[acyl-carrier-protein] synthetase  (n-C16:1) (EC 6.2.1.20), encoded by RP1_S2_assembly.RAST.CDS.2802 or ((RP1_S2_assembly.RAST.CDS.2000 or RP1_S2_assembly.RAST.CDS.2000_mRNA or RP1_S2_assembly.RAST.CDS.2001 or RP1_S2_assembly.RAST.CDS.2001_mRNA or RP1_S2_assembly.RAST.CDS.3594 or RP1_S2_assembly.RAST.CDS.3594_mRNA) and RP1_S2_assembly.RAST.CDS.2802).
- 2 H+ + Glycerol-3-phosphate + Hexadecenoyl-ACP -> ACP + 1-hexadec-9-enoyl-sn-glycerol 3-phosphate in the cytosol. glycerol-3-phosphate acyltransferase (C16:1) (EC 2.3.1.15), encoded by RP1_S2_assembly.RAST.CDS.4728 or RP1_S2_assembly.RAST.CDS.4728_mRNA.
- ATP + Palmitate + ACP -> PPi + AMP + 2 H+ + Palmitoyl-ACP in the cytosol. palmitate acyl carrier protein ligase (EC 6.2.1.20), encoded by RP1_S2_assembly.RAST.CDS.2802 or RP1_S2_assembly.RAST.CDS.2802.
- 2 H+ + Glycerol-3-phosphate + Palmitoyl-ACP -> ACP + 1-hexadecanoyl-sn-glycerol 3-phosphate in the cytosol. glycerol-3-phosphate acyltransferase (C16:0) (EC 2.3.1.15), encoded by (RP1_S2_assembly.RAST.CDS.4728 or RP1_S2_assembly.RAST.CDS.4728_mRNA) or (RP1_S2_assembly.RAST.CDS.2000 or RP1_S2_assembly.RAST.CDS.2000_mRNA or RP1_S2_assembly.RAST.CDS.2001 or RP1_S2_assembly.RAST.CDS.2001_mRNA or RP1_S2_assembly.RAST.CDS.3594 or RP1_S2_assembly.RAST.CDS.3594_mRNA).
- ATP + octanoate + ACP -> PPi + AMP + H+ + Octanoyl-ACP in the cytosol. acyl-[acyl-carrier-protein] synthetase  (n-C8:0) (EC 6.2.1.20, 6.2.1.47), encoded by RP1_S2_assembly.RAST.CDS.2802 or RP1_S2_assembly.RAST.CDS.2802.
- ATP + ddca + ACP -> PPi + AMP + H+ + Dodecanoyl-ACP in the cytosol. laurate acyl carrier protein ligase (EC 6.2.1.20), encoded by (RP1_S2_assembly.RAST.CDS.2000 or RP1_S2_assembly.RAST.CDS.2000_mRNA or RP1_S2_assembly.RAST.CDS.2001 or RP1_S2_assembly.RAST.CDS.2001_mRNA or RP1_S2_assembly.RAST.CDS.3594 or RP1_S2_assembly.RAST.CDS.3594_mRNA) and RP1_S2_assembly.RAST.CDS.2802 and RP1_S2_assembly.RAST.CDS.2802.
- Glycerol-3-phosphate + Dodecanoyl-ACP -> ACP + 1-dodecanoyl-sn-glycerol 3-phosphate in the cytosol. glycerol-3-phosphate acyltransferase (C12:0) (EC 2.3.1.15), encoded by (RP1_S2_assembly.RAST.CDS.4728 or RP1_S2_assembly.RAST.CDS.4728_mRNA) and (RP1_S2_assembly.RAST.CDS.2000 or RP1_S2_assembly.RAST.CDS.2000_mRNA or RP1_S2_assembly.RAST.CDS.2001 or RP1_S2_assembly.RAST.CDS.2001_mRNA or RP1_S2_assembly.RAST.CDS.3594 or RP1_S2_assembly.RAST.CDS.3594_mRNA).
- ATP + ACP + tetradecenoate -> PPi + AMP + 2 H+ + Tetradecenoyl-ACP in the cytosol. acyl-[acyl-carrier-protein] synthetase  (n-C14:1) (EC 6.2.1.20), encoded by RP1_S2_assembly.RAST.CDS.2000 or RP1_S2_assembly.RAST.CDS.2000_mRNA or RP1_S2_assembly.RAST.CDS.2001 or RP1_S2_assembly.RAST.CDS.2001_mRNA or RP1_S2_assembly.RAST.CDS.3594 or RP1_S2_assembly.RAST.CDS.3594_mRNA.
- 2 H+ + Glycerol-3-phosphate + Tetradecenoyl-ACP -> ACP + 1-tetradec-7-enoyl-sn-glycerol 3-phosphate in the cytosol. glycerol-3-phosphate acyltransferase (C14:1) (EC 2.3.1.15), encoded by (RP1_S2_assembly.RAST.CDS.4728 or RP1_S2_assembly.RAST.CDS.4728_mRNA) or (RP1_S2_assembly.RAST.CDS.2000 or RP1_S2_assembly.RAST.CDS.2000_mRNA or RP1_S2_assembly.RAST.CDS.2001 or RP1_S2_assembly.RAST.CDS.2001_mRNA or RP1_S2_assembly.RAST.CDS.3594 or RP1_S2_assembly.RAST.CDS.3594_mRNA).
- 0.0121667 DNA + 0.544167 Protein + 0.191167 mRNA + 0.00160004 CoA + 0.00160004 ACP + 0.00160004 NAD + 0.00160004 NADP + 0.00160004 K+ + 0.00160004 Mg + 0.00160004 fe3 + 0.00160004 Ca2+ + 0.00160004 Cl- + 0.00160004 Co2+ + 0.00160004 Cu2+ + 0.00160004 FAD + 0.00160004 Fe2+ + 0.00160004 Mn2+ + 0.00160004 Sulfate + 0.00160004 Zn2+ + 0.00160004 Pyridoxal phosphate + 0.00160004 Riboflavin + 0.00160004 S-Adenosyl-L-methionine + 0.00160004 10-Formyltetrahydrofolate + 0.00160004 Tetrahydrofolate + 0.00160004 5-Methyltetrahydrofolate + 0.00160004 GSH + 0.00160004 Heme + 0.00160004 Siroheme + 0.00160004 Spermidine + 0.00160004 Putrescine + 0.00160004 TPP + 0.00160004 Ubiquinone-8 + 0.00160004 2-Demethylmenaquinone 8 + 0.00160004 Menaquinone 8 + 0.00160004 Calomide + 0.0248035 Stearoylcardiolipin (B. subtilis) + 0.0248035 Phosphatidylglycerol dioctadecanoyl + 0.0248035 phosphatidylethanolamine dioctadecanoyl + 0.0320793 Lauroyl-KDO2-lipid IV(A) + 0.0320793 Bactoprenyl diphosphate + 0.0320793 Peptidoglycan polymer (n subunits) + 40 ATP + 40 H2O -> 0.00160004 apo-ACP + 39.9984 Phosphate + 0.00160004 Dimethylbenzimidazole + 0.00160004 Cobinamide + 0.0320793 Peptidoglycan polymer (n-1 subunits) + 40 ADP + 40 H+ + Biomass in the cytosol. GramNegativeBiomass, no gene assigned.
- Prenol-45n teichoic acid-glucose substituted + Peptidoglycan polymer (n-1 subunits) <-> H+ + Undecaprenylphosphate + glycerol teichoic acid (n=45), linked, glucose substituted in the cytosol. Teichoic acid (glucose substituted) export (EC 3.6.3.40), encoded by RP1_S2_assembly.RAST.CDS.1490 or RP1_S2_assembly.RAST.CDS.1490_mRNA.
- Prenol-45n teichoic acid + Peptidoglycan polymer (n-1 subunits) <-> H+ + Undecaprenylphosphate + glycerol teichoic acid (n=45), linked, unsubstituted in the cytosol. Teichoic acid (unsubstituted) export (EC 3.6.3.40), encoded by RP1_S2_assembly.RAST.CDS.1490 or RP1_S2_assembly.RAST.CDS.1490_mRNA.
- Prenol-45n teichoic acid-alanine substituted + Peptidoglycan polymer (n-1 subunits) <-> H+ + Undecaprenylphosphate + glycerol teichoic acid (n=45), linked, D-ala substituted in the cytosol. Teichoic acid (D-alanine substituted) export (EC 3.6.3.40), encoded by RP1_S2_assembly.RAST.CDS.1490 or RP1_S2_assembly.RAST.CDS.1490_mRNA.
- Undecaprenyl-diphospho-N-acetylmuramoyl--N-acetylglucosamine-L-ala-D-glu-meso-2-6-diaminopimeloyl-D-ala-D-ala + Peptidoglycan polymer (n-1 subunits) <-> Bactoprenyl diphosphate + Peptidoglycan polymer (n subunits) in the cytosol. Peptidoglycan subunit synthesis, encoded by RP1_S2_assembly.RAST.CDS.1923 or RP1_S2_assembly.RAST.CDS.3258.
- H2O + 1-tetradec-7-enoyl-sn-glycerol 3-phosphate -> 2 H+ + Glycerol-3-phosphate + tetradecenoate in the cytosol. Lysophospholipase L1 (2-acylglycerophosphotidate, n-C14:1) (periplasm) (EC 3.1.1.5), encoded by RP1_S2_assembly.RAST.CDS.45 or (RP1_S2_assembly.RAST.CDS.5218 or RP1_S2_assembly.RAST.CDS.5218_mRNA).
- Glycerol-3-phosphate + CDP-1,2-dihexadecanoylglycerol <-> CMP + Phosphatidylglycerophosphate dihexadecanoyl in the cytosol. Phosphatidylglycerol synthase (n-C16:0) (EC 2.7.8.5), encoded by RP1_S2_assembly.RAST.CDS.1659 or RP1_S2_assembly.RAST.CDS.1659_mRNA.
- H2O + Phosphatidylglycerophosphate dihexadecanoyl -> Phosphate + H+ + Phosphatidylglycerol dihexadecanoyl in the cytosol. phosphatidylglycerol phosphate phosphatase (n-C16:0) (EC 3.1.3.27), encoded by (RP1_S2_assembly.RAST.CDS.4077 or RP1_S2_assembly.RAST.CDS.4077_mRNA) or (RP1_S2_assembly.RAST.CDS.3795 or RP1_S2_assembly.RAST.CDS.3795_mRNA).
- applipoprotein + Phosphatidylglycerol dihexadecanoyl <-> H+ + Lipoprotein + 2-Acyl-sn-glycero-3-phosphoglycerol hexadecanoyl in the cytosol. apolipoprotein N-acyltransferase (phosphatidylglycerol, periplasm), encoded by RP1_S2_assembly.RAST.CDS.4276.
- applipoprotein + phosphatidylethanolamine dihexadecanoyl <-> H+ + Lipoprotein + 2-Acyl-sn-glycero-3-phosphoethanolamine (n-C16:0) in the cytosol. apolipoprotein N-acyltransferase (phosphatidylethanolamine, periplasm), encoded by RP1_S2_assembly.RAST.CDS.4276.
- ATP + Palmitate + 2-Acyl-sn-glycero-3-phosphoethanolamine (n-C16:0) -> PPi + AMP + H+ + phosphatidylethanolamine dihexadecanoyl in the cytosol. 2-acyl-glycerophospho-ethanolamine acyltransferase (n-C16:0) (EC 2.3.1.40), encoded by RP1_S2_assembly.RAST.CDS.2802 or RP1_S2_assembly.RAST.CDS.2802.
- ATP + Palmitate + 2-Acyl-sn-glycero-3-phosphoglycerol hexadecanoyl -> PPi + AMP + H+ + Phosphatidylglycerol dihexadecanoyl in the cytosol. 2-acyl-glycerophospho-glycerol acyltransferase (n-C16:0) (EC 2.3.1.40), encoded by RP1_S2_assembly.RAST.CDS.2802 or RP1_S2_assembly.RAST.CDS.2802.
- H2O + 2-Acyl-sn-glycero-3-phosphoglycerol hexadecanoyl <-> H+ + Palmitate + Glycerophosphoglycerol in the cytosol. Lysophospholipase L2 (2-acylglycerophosphoglycerol, n-C16:0) (EC 3.1.1.5), encoded by RP1_S2_assembly.RAST.CDS.45 or (RP1_S2_assembly.RAST.CDS.5218 or RP1_S2_assembly.RAST.CDS.5218_mRNA).
- H2O + 2-hexadecanoyl-sn-glycerol 3-phosphate <-> 2 H+ + Glycerol-3-phosphate + Palmitate in the cytosol. Lysophospholipase L2 (2-acylglycerophosphotidate, n-C16:0) (EC 3.1.1.5), encoded by RP1_S2_assembly.RAST.CDS.45 or (RP1_S2_assembly.RAST.CDS.5218 or RP1_S2_assembly.RAST.CDS.5218_mRNA).
- Glycerol-3-phosphate + CDP-1,2-dioctadec-11-enoylglycerol <-> CMP + Phosphatidylglycerophosphate dioctadec-11-enoyl in the cytosol. Phosphatidylglycerol synthase (n-C18:1) (EC 2.7.8.5), encoded by RP1_S2_assembly.RAST.CDS.1659 or RP1_S2_assembly.RAST.CDS.1659_mRNA.
- H2O + Phosphatidylglycerophosphate dioctadec-11-enoyl -> Phosphate + H+ + Phosphatidylglycerol dioctadec-11-enoyl in the cytosol. phosphatidylglycerol phosphate phosphatase (n-C18:1) (EC 3.1.3.27), encoded by (RP1_S2_assembly.RAST.CDS.4077 or RP1_S2_assembly.RAST.CDS.4077_mRNA) or (RP1_S2_assembly.RAST.CDS.3795 or RP1_S2_assembly.RAST.CDS.3795_mRNA).
- H2O + 2-octadecanoyl-sn-glycerol 3-phosphate <-> 2 H+ + Glycerol-3-phosphate + ocdca in the cytosol. Lysophospholipase L2 (2-acylglycerophosphotidate, n-C18:0) (EC 3.1.1.5), encoded by RP1_S2_assembly.RAST.CDS.45 or (RP1_S2_assembly.RAST.CDS.5218 or RP1_S2_assembly.RAST.CDS.5218_mRNA).
- Glycerol-3-phosphate + fa3coa -> CoA + 1-isopentadecanoyl-sn-glycerol 3-phosphate in the cytosol. isopentadecanoyl-glycerol-3-phosphate O-acyltransferase (EC 2.3.1.15), encoded by RP1_S2_assembly.RAST.CDS.4728 or RP1_S2_assembly.RAST.CDS.4728_mRNA.
- H2O + 1-octadecanoyl-sn-glycerol 3-phosphate <-> H+ + Glycerol-3-phosphate + ocdca in the cytosol. Lysophospholipase L1 (2-acylglycerophosphotidate, n-C18:0) (periplasm) (EC 3.1.1.5), encoded by RP1_S2_assembly.RAST.CDS.45 or (RP1_S2_assembly.RAST.CDS.5218 or RP1_S2_assembly.RAST.CDS.5218_mRNA).
- Glycerol-3-phosphate + CDP-1,2-diisohexadecanoylglycerol <-> CMP + Diisohexadecanoylphosphatidylglycerophosphate in the cytosol. isohexadecanoyl-CDPdiacylglycerol:sn-glycerol-3-phosphate 3-phosphatidyltransferase (EC 2.7.8.5), encoded by RP1_S2_assembly.RAST.CDS.1659 or RP1_S2_assembly.RAST.CDS.1659_mRNA.
- H2O + Diisohexadecanoylphosphatidylglycerophosphate -> Phosphate + H+ + Diisohexadecanoylphosphatidylglycerol in the cytosol. isohexadecanoyl-Phosphatidylglycerophosphate phosphohydrolase (EC 3.1.3.27), encoded by (RP1_S2_assembly.RAST.CDS.4077 or RP1_S2_assembly.RAST.CDS.4077_mRNA) or (RP1_S2_assembly.RAST.CDS.3795 or RP1_S2_assembly.RAST.CDS.3795_mRNA).
- H2O + 2-hexadec-9-enoyl-sn-glycerol 3-phosphate <-> 2 H+ + Glycerol-3-phosphate + hexadecenoate in the cytosol. Lysophospholipase L2 (2-acylglycerophosphotidate, n-C16:1) (EC 3.1.1.5), encoded by RP1_S2_assembly.RAST.CDS.45 or (RP1_S2_assembly.RAST.CDS.5218 or RP1_S2_assembly.RAST.CDS.5218_mRNA).
- Glycerol-3-phosphate + Menaquinone 8 -> Glycerone-phosphate + Menaquinol 8 in the cytosol. glycerol-3-phosphate dehydrogenase (menaquinone-8) (EC 1.1.99.5), encoded by (RP1_S2_assembly.RAST.CDS.1949 or RP1_S2_assembly.RAST.CDS.1949_mRNA) or ((RP1_S2_assembly.RAST.CDS.1314 or RP1_S2_assembly.RAST.CDS.1314_mRNA) and (RP1_S2_assembly.RAST.CDS.1313 or RP1_S2_assembly.RAST.CDS.1313_mRNA)).
- H2O + Glycerone-phosphate -> Phosphate + Glycerone in the cytosol. Glycerone phosphate phosphohydrolase (alkaline optimum) (EC 3.1.3.1, 3.1.3.2), encoded by RP1_S2_assembly.RAST.CDS.3766 or RP1_S2_assembly.RAST.CDS.3766_mRNA or RP1_S2_assembly.RAST.CDS.4031 or RP1_S2_assembly.RAST.CDS.4031_mRNA.
- Fumarate + Menaquinol 8 <-> Succinate + Menaquinone 8 in the cytosol. fumarate reductase (EC 1.3.99.1), encoded by ((RP1_S2_assembly.RAST.CDS.2853 or RP1_S2_assembly.RAST.CDS.2853_mRNA) and (RP1_S2_assembly.RAST.CDS.2851 or RP1_S2_assembly.RAST.CDS.2851_mRNA) and (RP1_S2_assembly.RAST.CDS.2852 or RP1_S2_assembly.RAST.CDS.2852_mRNA) and (RP1_S2_assembly.RAST.CDS.2850 or RP1_S2_assembly.RAST.CDS.2850_mRNA)) or ((RP1_S2_assembly.RAST.CDS.4900 or RP1_S2_assembly.RAST.CDS.4900_mRNA) and (RP1_S2_assembly.RAST.CDS.4898 or RP1_S2_assembly.RAST.CDS.4898_mRNA) and (RP1_S2_assembly.RAST.CDS.4897 or RP1_S2_assembly.RAST.CDS.4897_mRNA)).
- 3 Fumarate + ProtoporphyrinogenIX <-> 3 Succinate + Protoporphyrin in the cytosol. protoporphyrinogen oxidase (anaerobic) (EC 1.3.3.4), encoded by (RP1_S2_assembly.RAST.CDS.5242 or RP1_S2_assembly.RAST.CDS.5242_mRNA) or RP1_S2_assembly.RAST.CDS.5242.
- Fumarate + 2-Demethylmenaquinol 8 <-> Succinate + 2-Demethylmenaquinone 8 in the cytosol. fumarate reductase (EC 1.3.99.1), encoded by ((RP1_S2_assembly.RAST.CDS.2853 or RP1_S2_assembly.RAST.CDS.2853_mRNA) and (RP1_S2_assembly.RAST.CDS.2851 or RP1_S2_assembly.RAST.CDS.2851_mRNA) and (RP1_S2_assembly.RAST.CDS.2852 or RP1_S2_assembly.RAST.CDS.2852_mRNA) and (RP1_S2_assembly.RAST.CDS.2850 or RP1_S2_assembly.RAST.CDS.2850_mRNA)) or ((RP1_S2_assembly.RAST.CDS.4900 or RP1_S2_assembly.RAST.CDS.4900_mRNA) and (RP1_S2_assembly.RAST.CDS.4898 or RP1_S2_assembly.RAST.CDS.4898_mRNA) and (RP1_S2_assembly.RAST.CDS.4897 or RP1_S2_assembly.RAST.CDS.4897_mRNA)).
- Succinate + H+ + Cystathionine <-> L-Cysteine + O-Succinyl-L-homoserine in the cytosol. O-Succinyl-L-homoserine succinate-lyase (adding cysteine) (EC 2.5.1.48), encoded by RP1_S2_assembly.RAST.CDS.5147 or RP1_S2_assembly.RAST.CDS.5147_mRNA.
- H2O + Gly-Cys <-> Glycine + L-Cysteine in the cytosol. Gly-Cys aminopeptidase (EC 3.4.11.2), encoded by (RP1_S2_assembly.RAST.CDS.2078 or RP1_S2_assembly.RAST.CDS.2078_mRNA or RP1_S2_assembly.RAST.CDS.3241 or RP1_S2_assembly.RAST.CDS.3241_mRNA) or (RP1_S2_assembly.RAST.CDS.5000 or RP1_S2_assembly.RAST.CDS.5000_mRNA) or (RP1_S2_assembly.RAST.CDS.3078 or RP1_S2_assembly.RAST.CDS.3078_mRNA) or RP1_S2_assembly.RAST.CDS.2967 or (RP1_S2_assembly.RAST.CDS.1091 or RP1_S2_assembly.RAST.CDS.1091_mRNA) or RP1_S2_assembly.RAST.CDS.2967.
- H2O + gly-asp-L <-> Glycine + L-Aspartate in the cytosol. aminopeptidase (EC 3.4.13.18), encoded by (RP1_S2_assembly.RAST.CDS.2078 or RP1_S2_assembly.RAST.CDS.2078_mRNA or RP1_S2_assembly.RAST.CDS.3241 or RP1_S2_assembly.RAST.CDS.3241_mRNA) or (RP1_S2_assembly.RAST.CDS.5000 or RP1_S2_assembly.RAST.CDS.5000_mRNA) or (RP1_S2_assembly.RAST.CDS.3078 or RP1_S2_assembly.RAST.CDS.3078_mRNA) or RP1_S2_assembly.RAST.CDS.2967 or (RP1_S2_assembly.RAST.CDS.1091 or RP1_S2_assembly.RAST.CDS.1091_mRNA) or RP1_S2_assembly.RAST.CDS.2967.
- H2O + Gly-Phe <-> Glycine + L-Phenylalanine in the cytosol. Gly-Phe aminopeptidase (EC 3.4.11.2), encoded by (RP1_S2_assembly.RAST.CDS.2078 or RP1_S2_assembly.RAST.CDS.2078_mRNA or RP1_S2_assembly.RAST.CDS.3241 or RP1_S2_assembly.RAST.CDS.3241_mRNA) or (RP1_S2_assembly.RAST.CDS.5000 or RP1_S2_assembly.RAST.CDS.5000_mRNA) or (RP1_S2_assembly.RAST.CDS.3078 or RP1_S2_assembly.RAST.CDS.3078_mRNA) or RP1_S2_assembly.RAST.CDS.2967 or (RP1_S2_assembly.RAST.CDS.1091 or RP1_S2_assembly.RAST.CDS.1091_mRNA) or RP1_S2_assembly.RAST.CDS.2967.
- H2O + L-alanylglycine <-> Glycine + L-Alanine in the cytosol. aminopeptidase (EC 3.4.13.18), encoded by (RP1_S2_assembly.RAST.CDS.2078 or RP1_S2_assembly.RAST.CDS.2078_mRNA or RP1_S2_assembly.RAST.CDS.3241 or RP1_S2_assembly.RAST.CDS.3241_mRNA) or (RP1_S2_assembly.RAST.CDS.5000 or RP1_S2_assembly.RAST.CDS.5000_mRNA) or (RP1_S2_assembly.RAST.CDS.3078 or RP1_S2_assembly.RAST.CDS.3078_mRNA) or RP1_S2_assembly.RAST.CDS.2967 or (RP1_S2_assembly.RAST.CDS.1091 or RP1_S2_assembly.RAST.CDS.1091_mRNA) or RP1_S2_assembly.RAST.CDS.2967.
- H2O + Gly-Tyr <-> Glycine + L-Tyrosine in the cytosol. Gly-Try aminopeptidase (EC 3.4.11.2), encoded by (RP1_S2_assembly.RAST.CDS.2078 or RP1_S2_assembly.RAST.CDS.2078_mRNA or RP1_S2_assembly.RAST.CDS.3241 or RP1_S2_assembly.RAST.CDS.3241_mRNA) or (RP1_S2_assembly.RAST.CDS.5000 or RP1_S2_assembly.RAST.CDS.5000_mRNA) or (RP1_S2_assembly.RAST.CDS.3078 or RP1_S2_assembly.RAST.CDS.3078_mRNA) or RP1_S2_assembly.RAST.CDS.2967 or (RP1_S2_assembly.RAST.CDS.1091 or RP1_S2_assembly.RAST.CDS.1091_mRNA) or RP1_S2_assembly.RAST.CDS.2967.
- H2O + Gly-Gln <-> Glycine + L-Glutamine in the cytosol. aminopeptidase (EC 3.4.13.18), encoded by (RP1_S2_assembly.RAST.CDS.2078 or RP1_S2_assembly.RAST.CDS.2078_mRNA or RP1_S2_assembly.RAST.CDS.3241 or RP1_S2_assembly.RAST.CDS.3241_mRNA) or (RP1_S2_assembly.RAST.CDS.5000 or RP1_S2_assembly.RAST.CDS.5000_mRNA) or (RP1_S2_assembly.RAST.CDS.3078 or RP1_S2_assembly.RAST.CDS.3078_mRNA) or RP1_S2_assembly.RAST.CDS.2967 or (RP1_S2_assembly.RAST.CDS.1091 or RP1_S2_assembly.RAST.CDS.1091_mRNA) or RP1_S2_assembly.RAST.CDS.2967.
- H2O + gly-glu-L <-> L-Glutamate + Glycine in the cytosol. methionyl aminopeptidase, encoded by (RP1_S2_assembly.RAST.CDS.2078 or RP1_S2_assembly.RAST.CDS.2078_mRNA or RP1_S2_assembly.RAST.CDS.3241 or RP1_S2_assembly.RAST.CDS.3241_mRNA) or (RP1_S2_assembly.RAST.CDS.5000 or RP1_S2_assembly.RAST.CDS.5000_mRNA) or (RP1_S2_assembly.RAST.CDS.3078 or RP1_S2_assembly.RAST.CDS.3078_mRNA) or RP1_S2_assembly.RAST.CDS.2967 or (RP1_S2_assembly.RAST.CDS.1091 or RP1_S2_assembly.RAST.CDS.1091_mRNA) or RP1_S2_assembly.RAST.CDS.2967.
- ATP + L-Glutamate + 10-Formyltetrahydrofolate -> ADP + Phosphate + H+ + 10-Formyl-THF-L-glutamate in the cytosol. 10-Formyltetrahydrofolate:L-glutamate ligase (ADP-forming) (EC 6.3.2.12, 6.3.2.17), encoded by RP1_S2_assembly.RAST.CDS.1247 and RP1_S2_assembly.RAST.CDS.1247.
- 0.388589 L-Glutamate + 27.685 H2O + 35.595 ATP + 0.904338 Glycine + 0.759012 L-Alanine + 0.506271 L-Lysine + 0.356206 L-Aspartate + 0.437557 L-Arginine + 0.388589 L-Glutamine + 0.318295 L-Serine + 0.226677 L-Methionine + 0.0837204 L-Tryptophan + 0.274066 L-Phenylalanine + 0.21404 L-Tyrosine + 0.135058 L-Cysteine + 0.665814 L-Leucine + 0.140587 L-Histidine + 0.326983 L-Proline + 0.356206 L-Asparagine + 0.624744 L-Valine + 0.374372 L-Threonine + 0.428869 L-Isoleucine -> Protein + 35.595 ADP + 35.595 Phosphate + 35.595 H+ in the cytosol. Protein synthesis (B. subtilis), encoded by (RP1_S2_assembly.RAST.CDS.2379 or RP1_S2_assembly.RAST.CDS.2379_mRNA) and (RP1_S2_assembly.RAST.CDS.4934 or RP1_S2_assembly.RAST.CDS.4934_mRNA) and RP1_S2_assembly.RAST.CDS.2173 and RP1_S2_assembly.RAST.CDS.3589 and (RP1_S2_assembly.RAST.CDS.673 or RP1_S2_assembly.RAST.CDS.673_mRNA) and (RP1_S2_assembly.RAST.CDS.881 or RP1_S2_assembly.RAST.CDS.881_mRNA) and (RP1_S2_assembly.RAST.CDS.5277 or RP1_S2_assembly.RAST.CDS.5277_mRNA) and (RP1_S2_assembly.RAST.CDS.3076 or RP1_S2_assembly.RAST.CDS.3076_mRNA) and (RP1_S2_assembly.RAST.CDS.885 or RP1_S2_assembly.RAST.CDS.885_mRNA) and (RP1_S2_assembly.RAST.CDS.2415 or RP1_S2_assembly.RAST.CDS.2415_mRNA) and RP1_S2_assembly.RAST.CDS.2174 and (RP1_S2_assembly.RAST.CDS.2522 or RP1_S2_assembly.RAST.CDS.2522_mRNA) and (RP1_S2_assembly.RAST.CDS.3240 or RP1_S2_assembly.RAST.CDS.3240_mRNA) and (RP1_S2_assembly.RAST.CDS.3221 or RP1_S2_assembly.RAST.CDS.3221_mRNA) and (RP1_S2_assembly.RAST.CDS.4143 or RP1_S2_assembly.RAST.CDS.5145) and (RP1_S2_assembly.RAST.CDS.5265 or RP1_S2_assembly.RAST.CDS.5265_mRNA) and (RP1_S2_assembly.RAST.CDS.1689 or RP1_S2_assembly.RAST.CDS.1689_mRNA) and (RP1_S2_assembly.RAST.CDS.5301 or RP1_S2_assembly.RAST.CDS.5301_mRNA) and (RP1_S2_assembly.RAST.CDS.5285 or RP1_S2_assembly.RAST.CDS.5285_mRNA) and (RP1_S2_assembly.RAST.CDS.5295 or RP1_S2_assembly.RAST.CDS.5295_mRNA) and (RP1_S2_assembly.RAST.CDS.4476 or RP1_S2_assembly.RAST.CDS.4476_mRNA) and (RP1_S2_assembly.RAST.CDS.5292 or RP1_S2_assembly.RAST.CDS.5292_mRNA) and (RP1_S2_assembly.RAST.CDS.5281 or RP1_S2_assembly.RAST.CDS.5281_mRNA) and (RP1_S2_assembly.RAST.CDS.4191 or RP1_S2_assembly.RAST.CDS.4191_mRNA) and (RP1_S2_assembly.RAST.CDS.5288 or RP1_S2_assembly.RAST.CDS.5288_mRNA) and (RP1_S2_assembly.RAST.CDS.4937 or RP1_S2_assembly.RAST.CDS.4937_mRNA) and (RP1_S2_assembly.RAST.CDS.5290 or RP1_S2_assembly.RAST.CDS.5290_mRNA) and (RP1_S2_assembly.RAST.CDS.5275 or RP1_S2_assembly.RAST.CDS.5275_mRNA) and (RP1_S2_assembly.RAST.CDS.5284 or RP1_S2_assembly.RAST.CDS.5284_mRNA) and (RP1_S2_assembly.RAST.CDS.5282 or RP1_S2_assembly.RAST.CDS.5282_mRNA) and (RP1_S2_assembly.RAST.CDS.3414 or RP1_S2_assembly.RAST.CDS.3414_mRNA) and (RP1_S2_assembly.RAST.CDS.5298 or RP1_S2_assembly.RAST.CDS.5298_mRNA) and (RP1_S2_assembly.RAST.CDS.3042 or RP1_S2_assembly.RAST.CDS.3042_mRNA) and (RP1_S2_assembly.RAST.CDS.2114 or RP1_S2_assembly.RAST.CDS.2114_mRNA) and (RP1_S2_assembly.RAST.CDS.1880 or RP1_S2_assembly.RAST.CDS.1880_mRNA) and (RP1_S2_assembly.RAST.CDS.5294 or RP1_S2_assembly.RAST.CDS.5294_mRNA) and (RP1_S2_assembly.RAST.CDS.5286 or RP1_S2_assembly.RAST.CDS.5286_mRNA) and (RP1_S2_assembly.RAST.CDS.4473 or RP1_S2_assembly.RAST.CDS.4473_mRNA) and (RP1_S2_assembly.RAST.CDS.880 or RP1_S2_assembly.RAST.CDS.880_mRNA) and (RP1_S2_assembly.RAST.CDS.5297 or RP1_S2_assembly.RAST.CDS.5297_mRNA) and (RP1_S2_assembly.RAST.CDS.5287 or RP1_S2_assembly.RAST.CDS.5287_mRNA) and (RP1_S2_assembly.RAST.CDS.5308 or RP1_S2_assembly.RAST.CDS.5308_mRNA) and (RP1_S2_assembly.RAST.CDS.2378 or RP1_S2_assembly.RAST.CDS.2378_mRNA) and (RP1_S2_assembly.RAST.CDS.1173 or RP1_S2_assembly.RAST.CDS.1173_mRNA) and (RP1_S2_assembly.RAST.CDS.1881 or RP1_S2_assembly.RAST.CDS.1881_mRNA) and (RP1_S2_assembly.RAST.CDS.1911 or RP1_S2_assembly.RAST.CDS.1911_mRNA or RP1_S2_assembly.RAST.CDS.3552 or RP1_S2_assembly.RAST.CDS.3552_mRNA) and (RP1_S2_assembly.RAST.CDS.2113 or RP1_S2_assembly.RAST.CDS.2113_mRNA) and (RP1_S2_assembly.RAST.CDS.3416 or RP1_S2_assembly.RAST.CDS.3416_mRNA) and (RP1_S2_assembly.RAST.CDS.2297 or RP1_S2_assembly.RAST.CDS.2297_mRNA) and (RP1_S2_assembly.RAST.CDS.882 or RP1_S2_assembly.RAST.CDS.882_mRNA) and (RP1_S2_assembly.RAST.CDS.5283 or RP1_S2_assembly.RAST.CDS.5283_mRNA) and (RP1_S2_assembly.RAST.CDS.1344 or RP1_S2_assembly.RAST.CDS.1344_mRNA) and (RP1_S2_assembly.RAST.CDS.5266 or RP1_S2_assembly.RAST.CDS.5266_mRNA) and (RP1_S2_assembly.RAST.CDS.2715 or RP1_S2_assembly.RAST.CDS.2715_mRNA or RP1_S2_assembly.RAST.CDS.4227 or RP1_S2_assembly.RAST.CDS.4227_mRNA) and (RP1_S2_assembly.RAST.CDS.5279 or RP1_S2_assembly.RAST.CDS.5279_mRNA) and (RP1_S2_assembly.RAST.CDS.5280 or RP1_S2_assembly.RAST.CDS.5280_mRNA) and (RP1_S2_assembly.RAST.CDS.5276 or RP1_S2_assembly.RAST.CDS.5276_mRNA) and (RP1_S2_assembly.RAST.CDS.1100 or RP1_S2_assembly.RAST.CDS.1100_mRNA) and (RP1_S2_assembly.RAST.CDS.883 or RP1_S2_assembly.RAST.CDS.883_mRNA) and (RP1_S2_assembly.RAST.CDS.4564 or RP1_S2_assembly.RAST.CDS.4564_mRNA) and (RP1_S2_assembly.RAST.CDS.5291 or RP1_S2_assembly.RAST.CDS.5291_mRNA) and (RP1_S2_assembly.RAST.CDS.5293 or RP1_S2_assembly.RAST.CDS.5293_mRNA) and (RP1_S2_assembly.RAST.CDS.5267 or RP1_S2_assembly.RAST.CDS.5267_mRNA) and RP1_S2_assembly.RAST.CDS.5289 and RP1_S2_assembly.RAST.CDS.4936 and RP1_S2_assembly.RAST.CDS.5299 and RP1_S2_assembly.RAST.CDS.4144 and (RP1_S2_assembly.RAST.CDS.2437 or RP1_S2_assembly.RAST.CDS.2437_mRNA) and (RP1_S2_assembly.RAST.CDS.4998 or RP1_S2_assembly.RAST.CDS.4998_mRNA) and (RP1_S2_assembly.RAST.CDS.5264 or RP1_S2_assembly.RAST.CDS.5264_mRNA) and (RP1_S2_assembly.RAST.CDS.4282 or RP1_S2_assembly.RAST.CDS.4282_mRNA) and (RP1_S2_assembly.RAST.CDS.2414 or RP1_S2_assembly.RAST.CDS.2414_mRNA) and (RP1_S2_assembly.RAST.CDS.5278 or RP1_S2_assembly.RAST.CDS.5278_mRNA) and (RP1_S2_assembly.RAST.CDS.1415 or RP1_S2_assembly.RAST.CDS.1415_mRNA) and (RP1_S2_assembly.RAST.CDS.1681 or RP1_S2_assembly.RAST.CDS.1681_mRNA).
- H2O + ala-L-glu-L <-> L-Glutamate + L-Alanine in the cytosol. methionyl aminopeptidase, encoded by (RP1_S2_assembly.RAST.CDS.2078 or RP1_S2_assembly.RAST.CDS.2078_mRNA or RP1_S2_assembly.RAST.CDS.3241 or RP1_S2_assembly.RAST.CDS.3241_mRNA) or (RP1_S2_assembly.RAST.CDS.5000 or RP1_S2_assembly.RAST.CDS.5000_mRNA) or (RP1_S2_assembly.RAST.CDS.3078 or RP1_S2_assembly.RAST.CDS.3078_mRNA) or RP1_S2_assembly.RAST.CDS.2967 or (RP1_S2_assembly.RAST.CDS.1091 or RP1_S2_assembly.RAST.CDS.1091_mRNA) or RP1_S2_assembly.RAST.CDS.2967.
- L-Glutamate + H+ + L-3-Cyanoalanine -> H2O + CO2 + gamma-Glutamyl-3-aminopropiononitrile in the cytosol. gamma glutamyltranspeptidase family protein (EC 2.3.2.2), encoded by RP1_S2_assembly.RAST.CDS.1963 or RP1_S2_assembly.RAST.CDS.3145.
- H2O + ala-L-Thr-L <-> L-Alanine + L-Threonine in the cytosol. methionyl aminopeptidase, encoded by (RP1_S2_assembly.RAST.CDS.2078 or RP1_S2_assembly.RAST.CDS.2078_mRNA or RP1_S2_assembly.RAST.CDS.3241 or RP1_S2_assembly.RAST.CDS.3241_mRNA) or (RP1_S2_assembly.RAST.CDS.5000 or RP1_S2_assembly.RAST.CDS.5000_mRNA) or (RP1_S2_assembly.RAST.CDS.3078 or RP1_S2_assembly.RAST.CDS.3078_mRNA) or RP1_S2_assembly.RAST.CDS.2967 or (RP1_S2_assembly.RAST.CDS.1091 or RP1_S2_assembly.RAST.CDS.1091_mRNA) or RP1_S2_assembly.RAST.CDS.2967.
- H2O + Ala-Gln <-> L-Alanine + L-Glutamine in the cytosol. aminopeptidase (EC 3.4.13.18), encoded by (RP1_S2_assembly.RAST.CDS.5000 or RP1_S2_assembly.RAST.CDS.5000_mRNA) or (RP1_S2_assembly.RAST.CDS.3078 or RP1_S2_assembly.RAST.CDS.3078_mRNA) or (RP1_S2_assembly.RAST.CDS.1091 or RP1_S2_assembly.RAST.CDS.1091_mRNA).
- H2O + ala-L-asp-L <-> L-Alanine + L-Aspartate in the cytosol. aminopeptidase (EC 3.4.13.18), encoded by (RP1_S2_assembly.RAST.CDS.2078 or RP1_S2_assembly.RAST.CDS.2078_mRNA or RP1_S2_assembly.RAST.CDS.3241 or RP1_S2_assembly.RAST.CDS.3241_mRNA) or (RP1_S2_assembly.RAST.CDS.5000 or RP1_S2_assembly.RAST.CDS.5000_mRNA) or (RP1_S2_assembly.RAST.CDS.3078 or RP1_S2_assembly.RAST.CDS.3078_mRNA) or RP1_S2_assembly.RAST.CDS.2967 or (RP1_S2_assembly.RAST.CDS.1091 or RP1_S2_assembly.RAST.CDS.1091_mRNA) or RP1_S2_assembly.RAST.CDS.2967.
- H2O + Ala-His <-> L-Alanine + L-Histidine in the cytosol. aminopeptidase (EC 3.4.13.18), encoded by (RP1_S2_assembly.RAST.CDS.2078 or RP1_S2_assembly.RAST.CDS.2078_mRNA or RP1_S2_assembly.RAST.CDS.3241 or RP1_S2_assembly.RAST.CDS.3241_mRNA) or (RP1_S2_assembly.RAST.CDS.5000 or RP1_S2_assembly.RAST.CDS.5000_mRNA) or (RP1_S2_assembly.RAST.CDS.3078 or RP1_S2_assembly.RAST.CDS.3078_mRNA) or RP1_S2_assembly.RAST.CDS.2967 or (RP1_S2_assembly.RAST.CDS.1091 or RP1_S2_assembly.RAST.CDS.1091_mRNA) or RP1_S2_assembly.RAST.CDS.2967.